One subsystem of AGORA2 Shigella flexneri 2a strain BS1025, a genome-scale metabolic model of Shigella flexneri 2a strain BS1025, version 2.01: 3 reactions and 6 genes.

1. Superoxide Dismutase, EC 1.15.1.1
   2 H+ + 2 superoxide → Hydrogen peroxide + O2  (cytosol)
   Genes: ABY54_RS15815 or ABY54_RS20765 or ABY54_RS20705

2. hydrogen peroxide reductase (thioredoxin), EC 1.11.1.7
   Hydrogen peroxide + Reduced thioredoxin → 2 H2O + Oxidized thioredoxin  (cytosol)
   Genes: ABY54_RS11450

3. Hydrogen-Peroxide:Hydrogen-Peroxide Oxidoreductase Ec:1.11.1.6
   2 Hydrogen peroxide → 2 H2O + O2  (cytosol)
   Genes: ABY54_RS22090 or ABY54_RS04350

Genes: ABY54_RS15815, ABY54_RS20765, ABY54_RS20705, ABY54_RS11450, ABY54_RS22090, ABY54_RS04350

Subsystem: ROS detoxification